Taurine and hypotaurine metabolism in Listeria monocytogenes serotype 1/2a str. 88-0478
Subsystem of 1196176.3 (emmamglass/PATHGENN), a genome-scale metabolic model of Listeria monocytogenes serotype 1/2a str. 88-0478. It holds 4 reactions and 9 genes.
The model file names no subsystems; reactions are grouped by the subsystem or pathway that their identifiers have in BiGG, VMH, KEGG or MetaCyc, so a group may be only a fragment of its pathway.
The model names genes by KEGG entries, such as rtg:NCTC13098_06494. These are probably homologs, not this organism's own genes.

reaction | equation | compartment | EC | gene rule | PMID
rxn34298_c: Acetyl-Coa:Phosphate Acetyltransferase | Phosphate + Acetyl-CoA ⇌ Acetylphosphate + CoA | cytosol | 2.3.1.8 | rtg:NCTC13098_06494 or lia:JL58_06030 or lmo:lmo2103 | -
rxn34299_c: Acetate Kinase (Ec:2.7.2.1) | ATP + Acetate ⇌ ADP + Acetylphosphate | cytosol | 2.7.2.1, 2.7.2.15 | lmn:LM5578_1727 or lmn:LM5578_1241 or achr:C2U31_11105 | -
rxn01784_c: 3-Sulfino-L-alanine carboxy-lyase | H+ + 3-Sulfinoalanine → Hypotaurine + CO2 | cytosol | 4.1.1.15, 4.1.1.29 | lmn:LM5578_0480 or lmn:LM5578_2562 or lmn:LM5578_2629 | -
rxn01231_c: 3-Sulfo-L-Alanine Carboxy-Lyase (Taurine-Forming) | H+ + L-Cysteate → CO2 + Taurine | cytosol | 4.1.1.-, 4.1.1.15, 4.1.1.29 | lmn:LM5578_0480 or lmn:LM5578_2562 or lmn:LM5578_2629 | -